Pentose and glucuronate interconversions in Ruminococcus torques L2-14
Subsystem of Path2Models BMID000000142682, a genome-scale metabolic model of Ruminococcus torques L2-14. It holds 8 reactions and 10 genes.
The model assigns no subsystems; reactions are grouped by the KEGG pathway of their KEGG reaction, so a group may be only a fragment of its pathway. Arrows are two-way because the pipeline did not curate directions.

reaction | equation | compartment | EC | gene rule | PMID
D-Ribulose-5-phosphate 3-epimerase | D-xylulose 5-phosphate(2-) <-> D-ribulose 5-phosphate(2-) | intracellular | 5.1.3.1 | RTO_10630 | -
L-Arabinose aldose-ketose-isomerase | L-arabinopyranose <-> L-Ribulose | intracellular | 5.3.1.4 | RTO_26010 | -
L-ribulose-5-phosphate 4-epimerase | D-xylulose 5-phosphate(2-) <-> L-ribulose 5-phosphate(2-) | intracellular | 5.1.3.4 | RTO_26000 | -
ATP:D-xylulose 5-phosphotransferase | H(+) + D-xylulose 5-phosphate(2-) + ADP <-> ATP + D-Xylulose | intracellular | 2.7.1.17 | RTO_08820 or RTO_31790 | -
ATP:L-xylulose 1-phosphotransferase | ATP + L-Xylulose <-> ADP + L-Xylulose 1-phosphate | intracellular | 2.7.1.5 | RTO_09310 or RTO_10560 | -
L-xylulose 1-phosphate glycolaldehyde-lyase (glycerone-phosphate-forming) | H(+) + glycolaldehyde + glycerone phosphate <-> L-Xylulose 1-phosphate | intracellular | 4.1.2.19 | RTO_08410 | -
UDP-glucose:NAD+ 6-oxidoreductase | H2O + UDP-D-glucose(2-) + 2 NAD(+) <-> 3 H(+) + 2 NADH(2-) + UDP-alpha-D-glucuronate(3-) | intracellular | 1.1.1.22 | RTO_19030 | -
2-Dehydro-3-deoxy-D-gluconate:NAD+ 5-oxidoreductase | H(+) + NADH(2-) + 3-deoxy-D-glycero-hexo-2,5-diulosonate <-> 2-dehydro-3-deoxy-D-gluconate + NAD(+) | intracellular | 1.1.1.125, 1.1.1.127 | RTO_09200 | -

Genes: RTO_10630, RTO_26010, RTO_26000, RTO_08820, RTO_31790, RTO_19030, RTO_09200, RTO_09310, RTO_10560, RTO_08410